One subsystem of AGORA2 Bacillus cereus BAG1X1 3, a genome-scale metabolic model of Bacillus cereus BAG1X1 3, version 2.01: 4 reactions and 2 genes.

reaction | equation | compartment | EC | gene rule | PMID
Coniferyl aldehyde:NADP oxidoreductase | Coniferaldehyde + H2O + NADP+ ⇌ Ferulate + 2 H+ + NADPH | cytosol | - | WP_000547845.1 or ICG_RS05490 | -
Coniferyl aldehyde:NAD oxidoreductase | Coniferaldehyde + H2O + NAD+ ⇌ Ferulate + 2 H+ + NADH | cytosol | - | ICG_RS05490 or WP_000547845.1 | -
sinapoyl aldehyde:NADP oxidoreductase | H2O + NADP+ + Sinapaldehyde ⇌ 2 H+ + NADPH + Sinapate | cytosol | - | ICG_RS05490 or WP_000547845.1 | -
sinapoyl aldehyde:NAD oxidoreductase | H2O + NAD+ + Sinapaldehyde ⇌ 2 H+ + NADH + Sinapate | cytosol | - | ICG_RS05490 or WP_000547845.1 | -

Genes: WP_000547845.1, ICG_RS05490

Subsystem: Phenylpropanoid biosynthesis